Escherichia_coli (ChildrenGutMicrobialGEMs): Nicotinate and nicotinamide metabolism
Organism: Escherichia coli
15 reactions.

reaction | equation | compartment | EC | gene rule | PMID
L-aspartate oxidase | L-Aspartate + O2 -> H+ + Iminoaspartate + H2O2 | cytosol | 1.4.3.16 | - | -
quinolinate synthase | Iminoaspartate + Glycerone-phosphate -> H+ + 2 H2O + Phosphate + Quinolinate | cytosol | 2.5.1.72 | - | -
Nicotinate-nucleotide:pyrophosphate phosphoribosyltransferase | 2 H+ + Quinolinate + PRPP -> PPi + CO2 + Nicotinate ribonucleotide | cytosol | 2.4.2.19 | - | -
ATP:nicotinamide-nucleotide adenylyltransferase | ATP + Nicotinate ribonucleotide <-> PPi + Deamido-NAD | cytosol | 2.7.7.1 | - | -
Deamino-NAD+:ammonia ligase (AMP-forming) | ATP + NH3 + Deamido-NAD -> PPi + NAD + AMP | cytosol | 6.3.1.5 | - | -
Nicotinate D-ribonucleotide phosphohydrolase | H2O + Nicotinate ribonucleotide -> H+ + Phosphate + Nicotinate D-ribonucleoside | cytosol | 3.1.3.5 | - | -
Nicotinate D-ribonucleoside:orthophosphate ribosyltransferase | Phosphate + Nicotinate D-ribonucleoside <-> Niacin + Ribose 1-phosphate | cytosol | 2.4.2.1 | - | -
Nicotinate D-ribonucleotide:pyrophosphate phosphoribosyltransferase | PPi + Nicotinate ribonucleotide <-> H+ + Niacin + PRPP | cytosol | 2.4.2.11 | - | -
N-Ribosylnicotinamide:orthophosphate ribosyltransferase | Phosphate + N-Ribosylnicotinamide <-> Ribose 1-phosphate + Nicotinamide | cytosol | 2.4.2.1 | - | -
Nicotinamide amidohydrolase | H2O + Nicotinamide -> NH3 + Niacin | cytosol | 3.5.1.19 | - | -
NADPH:NAD+ oxidoreductase (B-specific) | NAD + NADPH <-> NADH + NADP | cytosol | 1.6.1.1 | - | -
ATP:NAD+ 2'-phosphotransferase | ATP + NAD <-> ADP + NADP | cytosol | 2.7.1.23 | - | -
Nicotinamide ribonucleotide phosphohydrolase | H2O + Nicotinamide ribonucleotide -> H+ + Phosphate + N-Ribosylnicotinamide | cytosol | 3.1.3.5 | - | -
ATP:N-ribosylnicotinamide 5'-phosphotransferase | ATP + N-Ribosylnicotinamide <-> ADP + Nicotinamide ribonucleotide | cytosol | 2.7.1.22 | - | -
ATP:nicotinamide-nucleotide adenylyltransferase | ATP + Nicotinamide ribonucleotide <-> PPi + NAD | cytosol | 2.7.7.1 | - | -